Valine, leucine and isoleucine degradation - Microbacterium sp. PAMC21962
KEGG pathway micp00280
Organism: Microbacterium sp. PAMC21962 (Prokaryotes > Bacteria > Actinomycetota > Microbacterium)
Derived from the reference map by orthology, which does not show that the pathway is active here.
Only part of this genome's gene assignments is listed here.
Class: Metabolism > Amino acid metabolism

## Reactions
* Enzyme N6-(dihydrolipoyl)lysine => Enzyme N6-(lipoyl)lysine. Enzyme N6-(dihydrolipoyl)lysine + NAD+ <=> Enzyme N6-(lipoyl)lysine + NADH + H+ (R07618, EC 1.8.1.4). Catalysed by dihydrolipoyl dehydrogenase: lpdA (KY498_00805), lpdA (KY498_02240).
